Polyketide sugar unit biosynthesis in Treponema azotonutricium (strain ATCC BAA-888 / DSM 13862 / ZAS-9)
Subsystem of Path2Models BMID000000140411, a genome-scale metabolic model of Treponema azotonutricium (strain ATCC BAA-888 / DSM 13862 / ZAS-9). It holds 4 reactions and 10 genes.
The model assigns no subsystems; reactions are grouped by the KEGG pathway of their KEGG reaction, so a group may be only a fragment of its pathway. Arrows are two-way because the pipeline did not curate directions.

1. dTDP-6-deoxy-L-talose:NADP+ 4-oxidoreductase (MNXR19172_i), EC 1.1.1.133, 1.1.1.134
   H(+) + dTDP-4-dehydro-6-deoxy-L-mannose(2-) + NADPH <-> NADP(+) + dTDP-6-deoxy-beta-L-mannose  (intracellular)
   Genes: TREAZ_3040 or MetaCyc_GHPL_2963_MONOMER

2. dTDP-4-dehydro-6-deoxy-D-glucose 3,5-epimerase (MNXR20325_i), EC 5.1.3.13
   dTDP-4-dehydro-6-deoxy-L-mannose(2-) <-> dTDP-4-dehydro-6-deoxy-alpha-D-glucose  (intracellular)
   Genes: TREAZ_3039 or MetaCyc_GHPL_2947_MONOMER or MetaCyc_GHPL_2964_MONOMER

3. dTDPglucose 4,6-hydro-lyase (MNXR5009_i), EC 4.2.1.46
   H2O + dTDP-4-dehydro-6-deoxy-alpha-D-glucose <-> dTDP-alpha-D-glucose  (intracellular)
   Genes: TREAZ_3041 or MetaCyc_GHPL_1661_MONOMER or MetaCyc_GHPL_2962_MONOMER

4. dTTP:alpha-D-glucose-1-phosphate thymidylyltransferase (MNXR31449_i), EC 2.7.7.24, 2.7.7.33
   H(+) + diphosphate(3-) + dTDP-alpha-D-glucose <-> H(+) + dTTP(3-) + alpha-D-glucose 1-phosphate(2-)  (intracellular)
   Genes: TREAZ_3038 or MetaCyc_GHPL_2965_MONOMER

Genes: TREAZ_3040, MetaCyc_GHPL_2963_MONOMER, TREAZ_3039, MetaCyc_GHPL_2947_MONOMER, MetaCyc_GHPL_2964_MONOMER, TREAZ_3041, MetaCyc_GHPL_1661_MONOMER, MetaCyc_GHPL_2962_MONOMER, TREAZ_3038, MetaCyc_GHPL_2965_MONOMER